eiAC560 (shakyawar/SupplMaterial_PhD): Fatty Acid Degradation
Organism: Leishmania major strain Friedlin
9 reactions and 10 genes.
The model file names no subsystems; reactions are grouped by the subsystem or pathway that their identifiers have in BiGG, VMH, KEGG or MetaCyc, so a group may be only a fragment of its pathway.

- Tetradecanoyl CoA n C140CoA + FAD -> FADH2 + trans Tetradec 2 enoyl CoA in the mitochondrion. Tetradecanoyl-CoA dehydrogenase (EC 1.3.99.3), encoded by LmjF06.0880 or LmjF28.2510.
- Alpha linolenic acid 183 + ATP + CoA <-> AMP + Diphosphate + alpha Linoyl CoA n C1839 12 15CoA in the cytoplasm. Fatty-acid--CoA ligase (alpla) (EC 6.2.1.3), encoded by ((((((LmjF01.0470 or LmjF01.0490) or LmjF01.0500) or LmjF01.0510) or LmjF01.0520) or LmjF01.0530) or LmjF03.0230) or LmjF13.0420.
- gamma Linoleic acid + ATP + CoA <-> AMP + Diphosphate + gamma Linoyl CoA n C1836 9 12CoA in the cytoplasm. Fatty-acid--CoA ligase (gamla) (EC 6.2.1.3), encoded by ((((((LmjF01.0470 or LmjF01.0490) or LmjF01.0500) or LmjF01.0510) or LmjF01.0520) or LmjF01.0530) or LmjF03.0230) or LmjF13.0420.
- Decanoyl CoA + FAD -> FADH2 + trans Dec 2 enoyl CoA in the mitochondrion. Decanoyl-CoA dehydrogenase (EC 1.3.99.3), encoded by LmjF28.2510 or LmjF06.0880.
- Butanoyl CoA + FAD -> trans But 2 enoyl CoA + FADH2 in the mitochondrion. Butyryl-CoA dehydrogenase (EC 1.3.99.3), encoded by LmjF06.0880 or LmjF28.2510.
- tetradecanoate C140 + ATP + CoA <-> AMP + Diphosphate + Tetradecanoyl CoA n C140CoA in the cytoplasm. Fatty acid  CoA ligase  tetradecanoate (EC 6.2.1.3), encoded by ((((((LmjF01.0470 or LmjF01.0490) or LmjF01.0500) or LmjF01.0510) or LmjF01.0520) or LmjF01.0530) or LmjF03.0230) or LmjF13.0420.
- Dodecanoyl CoA n C120CoA + FAD -> FADH2 + trans Dodec 2 enoyl CoA in the mitochondrion. Dodecanoyl-CoA dehydrogenase (EC 1.3.99.3), encoded by LmjF06.0880 or LmjF28.2510.
- Octanoyl CoA + FAD -> FADH2 + trans Oct 2 enoyl CoA in the mitochondrion. Octanoyl-CoA dehydrogenase (EC 1.3.99.3), encoded by LmjF06.0880 or LmjF28.2510.
- Hexanoyl CoA + FAD -> FADH2 + trans Hex 2 enoyl CoA in the mitochondrion. Hexanoyl-CoA dehydrogenase (EC 1.3.99.3), encoded by LmjF28.2510 or LmjF06.0880.